One subsystem of filtered-Reactions.tbl (DriesClose/Validation-PaRMMoSaHN), a genome-scale metabolic model of an organism or community that the file does not name: 15 reactions and 9 genes.

1. ATP:alpha-D-glucose-1-phosphate adenylyltransferase, EC 2.7.7.27
   ATP + Glucose-1-phosphate <=> PPi + ADPglucose  (cytosol)
   Genes: BPNJPA_01420 or BPNJPA_01425 or BPNJPA_14855

2. glycogen synthase (ADPGlc), EC 2.4.1.21
   ADPglucose + glycogen(n-1) => ADP + Glycogen  (cytosol)
   Genes: BPNJPA_06750

3. 1,4-alpha-glucan branching enzyme, EC 2.4.1.18
   Amylose <=> Glycogen  (cytosol)
   Genes: BPNJPA_14915

4. alpha-D-Glucose 1-phosphate 1,6-phosphomutase, EC 5.4.2.2, 2.7.5.1
   Glucose-1-phosphate <=> D-glucose-6-phosphate  (cytosol)
   Genes: BPNJPA_02975

5. D-glucose-6-phosphate aldose-ketose-isomerase, EC 5.3.1.9
   D-glucose-6-phosphate <=> D-fructose-6-phosphate  (cytosol)
   Genes: BPNJPA_03435

6. beta-D-Glucose 6-phosphate ketol-isomerase, EC 5.3.1.9
   beta-D-Glucose 6-phosphate <=> D-fructose-6-phosphate  (cytosol)
   Genes: BPNJPA_03435

7. alpha-D-Glucose 6-phosphate ketol-isomerase, EC 5.3.1.9
   D-glucose-6-phosphate <=> beta-D-Glucose 6-phosphate  (cytosol)
   Genes: BPNJPA_03435

8. alpha-D-glucose 1,6-phosphomutase, EC 5.4.2.2, 2.7.5.1
   Glucose-1-phosphate <=> beta-D-Glucose 6-phosphate  (cytosol)
   Genes: BPNJPA_02975

9. D-Ribose 1,5-phosphomutase, EC 5.4.2.7, 2.7.5.6
   Ribose 1-phosphate <=> ribose-5-phosphate  (cytosol)
   Genes: BPNJPA_00425 or BPNJPA_02975

10. alpha-D-Hexose 1-phosphate 1,6-phosphomutase, EC 5.4.2.2, 2.7.5.1
   alpha-D-Hexose 1-phosphate <=> alpha-D-Hexose 6-phosphate  (cytosol)
   Genes: BPNJPA_02975

11. 1,4-alpha-glucan branching enzyme (glycogen -> bglycogen), EC 2.4.1.18
   branching glycogen => Glycogen  (cytosol)
   Genes: BPNJPA_14915

12. D-Ribose 1,5-phosphomutase, EC 5.4.2.7, 2.7.5.6
   Ribose 1-phosphate <=> alpha-D-Ribose 5-phosphate  (cytosol)
   Genes: BPNJPA_00425 or BPNJPA_02975

13. alpha-D-Glucose 6-phosphate ketol-isomerase, EC 5.3.1.9
   6-O-phosphonato-alpha-D-glucopyranose <=> 6-O-phosphonato-beta-D-fructofuranose  (cytosol)
   Genes: BPNJPA_03435

14. rxn90051_c0, EC 2.4.1.21
   H2O + 4 ATP + 4 Glucose-1-phosphate => 4 ADP + 4 PPi + glycogen(n-1)  (cytosol)
   Genes: BPNJPA_06750

15. debranching enzyme, glycogen α-1,6-glucanohydrolase, EC 3.2.1.68
   H2O + Glycogen => Maltose + Amylotriose  (extracellular space)
   Genes: BPNJPA_09775

Subsystem: starch biosynthesis